One subsystem of 28131.7 (emmamglass/PATHGENN), a genome-scale metabolic model of Prevotella intermedia: 4 reactions and 4 genes.
The model file names no subsystems; reactions are grouped by the subsystem or pathway that their identifiers have in BiGG, VMH, KEGG or MetaCyc, so a group may be only a fragment of its pathway.
The model names genes by KEGG entries, such as pit:PIN17_A1825. These are probably homologs, not this organism's own genes.

1. 4-imidazolone-5-propanoate amidohydrolase, EC 3.5.2.7
   4-Imidazolone-5-propanoate + H2O → N-Formimino-L-glutamate  (cytosol)
   Genes: pit:PIN17_A1825

2. 5-Formiminotetrahydrofolate:L-glutamate N-formiminotransferase, EC 2.1.2.5
   5-Formiminotetrahydrofolate + L-Glutamate ⇌ Tetrahydrofolate + N-Formimino-L-glutamate  (cytosol)
   Genes: pit:PIN17_A1822

3. L-Histidine Ammonia-Lyase (Urocanate-Forming), EC 4.3.1.3
   L-Histidine → Urocanate + NH3  (cytosol)
   Genes: pit:PIN17_A1824

4. 4,5-Dihydro-4-oxo-5-imidazolepropanoate hydro-lyase, EC 4.2.1.49
   4-Imidazolone-5-propanoate ⇌ H2O + Urocanate  (cytosol)
   Genes: pit:PIN17_A1823

Genes: pit:PIN17_A1825, pit:PIN17_A1822, pit:PIN17_A1824, pit:PIN17_A1823

Subsystem: Histidine metabolism